Methane metabolism in Alloprevotella tannerae ATCC 51259
Subsystem of 626522.3 (emmamglass/bacterialvaginosis_interactions), a genome-scale metabolic model of Alloprevotella tannerae ATCC 51259. It holds 5 reactions and 5 genes.
The model file names no subsystems; reactions are grouped by the subsystem or pathway that their identifiers have in BiGG, VMH, KEGG or MetaCyc, so a group may be only a fragment of its pathway.
Identifiers like peo:AS203_01630 are KEGG genes, often of other species, which seem to stand in for this genome's matching genes.

1. Fructose-Bisphosphate Aldolase, Putative, EC 4.1.2.13
   Glycerone-phosphate + Glyceraldehyde3-phosphate <-> D-fructose-1,6-bisphosphate  (cytosol)
   Genes: peo:AS203_01630

2. Phosphofructokinase, EC 2.7.1.11
   ATP + D-fructose-6-phosphate <-> D-fructose-1,6-bisphosphate + ADP + H+  (cytosol)
   Genes: alq:C7Y71_001675

3. Fructose-1,6-Bisphosphatase, Putative / D-Fructose-1,6-Bisphosphate 1-Phosphohydrolase, Putative / Fbpase, Putative, EC 3.1.3.11
   H2O + D-fructose-1,6-bisphosphate <-> Phosphate + D-fructose-6-phosphate  (cytosol)
   Genes: poc:NCTC13071_01588

4. carbon-monoxide,water:ferredoxin oxidoreductase, EC 1.2.7.4
   CO2 + 3 H+ + Reducedferredoxin <-> CO + H2O + Oxidizedferredoxin  (cytosol)
   Genes: dsy:DSY2629

5. 5,10-methylenetetrahydromethanopterin:glycine hydroxymethyltransferase, EC 2.1.2.-, 2.1.2.1
   H4MPT + L-Serine <-> 5,10-Methylenetetrahydromethanopterin + H2O + Glycine  (cytosol)
   Genes: alq:C7Y71_010835